AGORA2 Enterococcus faecium E3548: Drug metabolism
Organism: Enterococcus faecium E3548
4 reactions and 3 genes.

1. Chloramphenicol Microbiota nitroreduction (CAP_NR)
   Chloramphenicol + H+ + NADPH ⇌ H2O + NADP+ + Nitrosochloramphenicol  (cytosol)
   Genes: 1138926.3.1940.peg

2. Clonazepam Microbiota nitroreduction (CZP_NR)
   Clonazepam + 3 H+ + 3 NADPH ⇌ 7-Aminoclonazepam + 2 H2O + 3 NADP+  (cytosol)
   Genes: 1138926.3.1940.peg

3. Cytidine Deaminase (Gemcitabine) (DFDCYTDD)
   Gemcitabine + H2O + H+ → 2,2-Difluorodeoxyuridine + Ammonium  (cytosol)
   Genes: 1138926.3.1744.peg or 1138926.3.3.peg

4. Nitrazepam Microbiota nitroreduction (NZP_NR)
   3 H+ + 3 NADPH + Nitrazepam, Benzalin, Neozepam ⇌ 7-Amino Nitrozepam + 2 H2O + 3 NADP+  (cytosol)
   Genes: 1138926.3.1940.peg